One subsystem of AGORA2 Shigella flexneri 2a strain BS1025, a genome-scale metabolic model of Shigella flexneri 2a strain BS1025, version 2.01: 10 reactions and 7 genes.

reaction | equation | compartment | EC | gene rule | PMID
dihydrodipicolinate synthase | L-Aspartate 4-semialdehyde + Pyruvate => 2,3-Dihydrodipicolinate + 2 H2O + H+ | cytosol | 4.3.3.7 | - | -
Dihydrodipicolinate reductase (NADPH), reversible | 2,3-Dihydrodipicolinate + H+ + NADPH <=> NADP+ + 2,3,4,5-Tetrahydrodipicolinate | cytosol | 1.3.1.26 | - | -
tetrahydrodipicolinate succinylase | H2O + Succinyl-CoA + 2,3,4,5-Tetrahydrodipicolinate => CoA + N-Succinyl-2-L-amino-6-oxoheptanedioate | cytosol | 2.3.1.117 | ABY54_RS12310 | -
succinyldiaminopimelate transaminase | 2-Oxoglutarate + N-Succinyl-LL-2,6-diaminoheptanedioate <=> L-glutamate + N-Succinyl-2-L-amino-6-oxoheptanedioate | cytosol | 2.6.1.17 | ABY54_RS02170 | -
L-2-Amino-6-oxopimelate conversion to 2,3,4,5-Tetrahydrodipicolinate (spontaneous) | L-2-Amino-6-oxopimelate => H2O + H+ + 2,3,4,5-Tetrahydrodipicolinate | cytosol | - | - | -
succinyl-diaminopimelate desuccinylase | H2O + N-Succinyl-LL-2,6-diaminoheptanedioate => LL-2,6-Diaminoheptanedioate + Succinate | cytosol | 3.5.1.18 | ABY54_RS13795 | -
diaminopimelate epimerase | LL-2,6-Diaminoheptanedioate <=> meso-2,6-Diaminoheptanedioate | cytosol | 5.1.1.7 | ABY54_RS20950 | -
diaminopimelate decarboxylase | meso-2,6-Diaminoheptanedioate + H+ => CO2 + L-lysine | cytosol | 4.1.1.20 | ABY54_RS15095 | -
Lysine 2,3-aminomutase (EC 5.4.3.2) | L-lysine <=> (3S)-3,6-Diaminohexanoate | cytosol | 5.4.3.2 | ABY54_RS10225 | -
lysine decarboxylase | H+ + L-lysine => 1,5-Diaminopentane + CO2 | cytosol | 4.1.1.18 | ABY54_RS12410 | -

Subsystem: Lysine metabolism